Nucleotide metabolism - Rhodococcus sp. D-6
KEGG pathway rhox01232
Organism: Rhodococcus sp. D-6 (Prokaryotes > Bacteria > Actinomycetota > Rhodococcus)
The steps and any description are KEGG's general ones. This genome's genes are matched to them by orthology.
Class: Pathway map

[Deoxyribonucleotide biosynthesis, ADP/GDP/CDP/UDP => dATP/dGTP/dCTP/dUTP (module M00053, complete in this genome)]
1) ADP => dADP. dADP + Thioredoxin disulfide + H2O <=> Thioredoxin + ADP (R02017, EC 1.17.4.1). Catalysed by ribonucleoside-diphosphate reductase alpha chain: nrdE (RBB84_10895), RBB84_15055; ribonucleoside-diphosphate reductase beta chain: nrdF (RBB84_10890), RBB84_21210.
2) dADP <=> dATP. ATP + dADP <=> ADP + dATP (R01137, EC 2.7.4.6). Catalysed by nucleoside-diphosphate kinase: ndk (RBB84_04985).
3) New starting compound: GDP => dGDP. dGDP + Thioredoxin disulfide + H2O <=> GDP + Thioredoxin (R02019, EC 1.17.4.1). Catalysed by ribonucleoside-diphosphate reductase alpha chain: nrdE, RBB84_15055; ribonucleoside-diphosphate reductase beta chain: nrdF, RBB84_21210.
4) dGDP <=> dGTP. ATP + dGDP <=> ADP + dGTP (R01857, EC 2.7.4.6). Catalysed by nucleoside-diphosphate kinase: ndk.
5) New starting compound: CDP => dCDP. dCDP + Thioredoxin disulfide + H2O <=> Thioredoxin + CDP (R02024, EC 1.17.4.1). Catalysed by ribonucleoside-diphosphate reductase alpha chain: nrdE, RBB84_15055; ribonucleoside-diphosphate reductase beta chain: nrdF, RBB84_21210.
6) dCDP <=> dCTP. ATP + dCDP <=> ADP + dCTP (R02326, EC 2.7.4.6). Catalysed by nucleoside-diphosphate kinase: ndk.
7) New starting compound: UDP <=> dUDP. dUDP + Thioredoxin disulfide + H2O <=> Thioredoxin + UDP (R02018, EC 1.17.4.1). Catalysed by ribonucleoside-diphosphate reductase alpha chain: nrdE, RBB84_15055; ribonucleoside-diphosphate reductase beta chain: nrdF, RBB84_21210.
8) dUDP <=> dUTP. ATP + dUDP <=> ADP + dUTP (R02331, EC 2.7.4.6). Catalysed by nucleoside-diphosphate kinase: ndk.

[Pyrimidine deoxyribonucleotide biosynthesis, UDP => dTTP (module M00938, complete in this genome)]
1) UDP <=> dUDP. Reaction R02018 (nrdE, RBB84_15055, nrdF, RBB84_21210), as in step 7 of module M00053.
2) dUDP <=> dUTP. Reaction R02331 (ndk), as in step 8 of module M00053.
3) dUTP => dUMP. dUTP + H2O <=> dUMP + Diphosphate (R02100, EC 3.6.1.23). Catalysed by dUTP diphosphatase: dut (RBB84_05995).
4) dUMP => dTMP. dUMP + 5,10-Methylenetetrahydrofolate <=> Dihydrofolate + dTMP (R02101, EC 2.1.1.45). Catalysed by thymidylate synthase: RBB84_00795. Alternatively: 5,10-Methylenetetrahydrofolate + dUMP + NADPH + H+ <=> Tetrahydrofolate + dTMP + NADP+ (R06613, EC 2.1.1.148). Catalysed by thymidylate synthase (FAD): thyX (RBB84_05620).
5) dTMP => dTDP. ATP + dTMP <=> ADP + dTDP (R02094, EC 2.7.4.9). Catalysed by dTMP kinase: RBB84_11520.
6) dTDP <=> dTTP. ATP + dTDP <=> ADP + dTTP (R02093, EC 2.7.4.6). Catalysed by nucleoside-diphosphate kinase: ndk.

[Guanine ribonucleotide biosynthesis, IMP => GDP,GTP (module M00050, complete in this genome)]
1) IMP => Xanthosine 5'-phosphate. IMP + NAD+ + H2O <=> Xanthosine 5'-phosphate + NADH + H+ (R01130, EC 1.1.1.205). Catalysed by IMP dehydrogenase: RBB84_12975, guaB (RBB84_12980).
2) Xanthosine 5'-phosphate => GMP. ATP + Xanthosine 5'-phosphate + Ammonia <=> AMP + Diphosphate + GMP (R01230, EC 6.3.5.2). Catalysed by GMP synthase (glutamine-hydrolysing): guaA (RBB84_12965). Alternatively: ATP + Xanthosine 5'-phosphate + L-Glutamine + H2O <=> AMP + Diphosphate + GMP + L-Glutamate (R01231, EC 6.3.5.2). Catalysed by GMP synthase (glutamine-hydrolysing): guaA.
3) GMP <=> GDP. ATP + GMP <=> ADP + GDP (R00332, EC 2.7.4.8). Catalysed by guanylate kinase: gmk (RBB84_06540).
4) GDP <=> GTP. ATP + GDP <=> ADP + GTP (R00330, EC 2.7.4.6). Catalysed by nucleoside-diphosphate kinase: ndk.

[Pyrimidine ribonucleotide biosynthesis, UMP => UDP/UTP,CDP/CTP (module M00052, complete in this genome)]
1) UMP <=> UDP. ATP + UMP <=> ADP + UDP (R00158, EC 2.7.4.22). Catalysed by uridylate kinase: pyrH (RBB84_05320).
2) UDP <=> UTP. ATP + UDP <=> ADP + UTP (R00156, EC 2.7.4.6). Catalysed by nucleoside-diphosphate kinase: ndk.
3) UTP => CTP. ATP + UTP + Ammonia <=> ADP + Orthophosphate + CTP (R00571, EC 6.3.4.2). Catalysed by CTP synthase: RBB84_08655. Alternatively: ATP + UTP + L-Glutamine + H2O <=> ADP + Orthophosphate + CTP + L-Glutamate (R00573, EC 6.3.4.2). Catalysed by CTP synthase: RBB84_08655.
4) CTP <=> CDP. ATP + CDP <=> ADP + CTP (R00570, EC 2.7.4.6). Catalysed by nucleoside-diphosphate kinase: ndk.

[Adenine ribonucleotide degradation, AMP => Urate (module M00958, complete in this genome)]
1) AMP => IMP. Reaction R00181. No gene is listed for this step.
2) IMP => Inosine. IMP + H2O <=> Inosine + Orthophosphate (R01126, EC 3.1.3.5). Catalysed by 5'-nucleotidase: RBB84_22265; 5'-nucleotidase: RBB84_07770; 5'/3'-nucleotidase: RBB84_14395.
3) From the substrate of step 1: AMP => Adenosine. AMP + H2O <=> Adenosine + Orthophosphate (R00183, EC 3.1.3.5). Catalysed by 5'-nucleotidase: RBB84_22265; 5'-nucleotidase: RBB84_07770; 5'/3'-nucleotidase: RBB84_14395.
4) Adenosine => Inosine. Adenosine + H2O <=> Inosine + Ammonia (R01560, EC 3.5.4.4). Catalysed by adenosine deaminase: RBB84_12725; purine-nucleoside/S-methyl-5'-thioadenosine phosphorylase / adenosine deaminase: pgeF (RBB84_09640).
5) Inosine <=> Hypoxanthine. Inosine + Orthophosphate <=> Hypoxanthine + alpha-D-Ribose 1-phosphate (R01863, EC 2.4.2.1). Catalysed by purine-nucleoside phosphorylase: RBB84_12680; purine-nucleoside/S-methyl-5'-thioadenosine phosphorylase / adenosine deaminase: pgeF; purine/pyrimidine-nucleoside phosphorylase: RBB84_07610.
6) Hypoxanthine => Xanthine. Hypoxanthine + NAD+ + H2O <=> Xanthine + NADH + H+ (R01768, EC 1.17.1.4). Catalysed by xanthine dehydrogenase YagR molybdenum-binding subunit: RBB84_10935; xanthine dehydrogenase YagS FAD-binding subunit: RBB84_10940; xanthine dehydrogenase YagT iron-sulfur-binding subunit: RBB84_10945.
7) Xanthine => Urate. Xanthine + NAD+ + H2O <=> Urate + NADH + H+ (R02103, EC 1.17.1.4). Catalysed by xanthine dehydrogenase YagR molybdenum-binding subunit: RBB84_10935; xanthine dehydrogenase YagS FAD-binding subunit: RBB84_10940; xanthine dehydrogenase YagT iron-sulfur-binding subunit: RBB84_10945.

[Adenine ribonucleotide biosynthesis, IMP => ADP,ATP (module M00049, complete in this genome)]
1) IMP => N6-(1,2-Dicarboxyethyl)-AMP. GTP + IMP + L-Aspartate <=> GDP + Orthophosphate + N6-(1,2-Dicarboxyethyl)-AMP (R01135, EC 6.3.4.4). Catalysed by adenylosuccinate synthase: RBB84_15090.
2) N6-(1,2-Dicarboxyethyl)-AMP => AMP. N6-(1,2-Dicarboxyethyl)-AMP <=> Fumarate + AMP (R01083, EC 4.3.2.2). Catalysed by adenylosuccinate lyase: purB (RBB84_24285).
3) AMP <=> ADP. ATP + AMP <=> 2 ADP (R00127, EC 2.7.4.3). Catalysed by adenylate kinase: RBB84_13210.
4) ADP <=> ATP. ATP + NDP <=> ADP + Nucleoside triphosphate (R00331, EC 2.7.4.6). Catalysed by nucleoside-diphosphate kinase: ndk.

[Guanine ribonucleotide degradation, GMP => Urate (module M00959, partly present)]
1) GMP => Guanosine. GMP + H2O <=> Guanosine + Orthophosphate (R01227, EC 3.1.3.5). Catalysed by 5'-nucleotidase: RBB84_22265; 5'-nucleotidase: RBB84_07770; 5'/3'-nucleotidase: RBB84_14395.
2) Guanosine <=> Guanine. Guanosine + Orthophosphate <=> Guanine + alpha-D-Ribose 1-phosphate (R02147, EC 2.4.2.1). Catalysed by purine-nucleoside phosphorylase: RBB84_12680; purine-nucleoside/S-methyl-5'-thioadenosine phosphorylase / adenosine deaminase: pgeF; purine/pyrimidine-nucleoside phosphorylase: RBB84_07610.
3) Guanine => Xanthine. Reaction R01676. No gene is listed for this step.
4) Xanthine => Urate. Reaction R02103 (RBB84_10935, RBB84_10940, RBB84_10945), as in step 7 of module M00958.

[Further reactions]
  Adenine <=> AMP. AMP + Diphosphate <=> Adenine + 5-Phospho-alpha-D-ribose 1-diphosphate (R00190, EC 2.4.2.7). Catalysed by adenine phosphoribosyltransferase: RBB84_06270.
  Adenine => Hypoxanthine. Adenine + H2O <=> Hypoxanthine + Ammonia (R01244, EC 3.5.4.2). Catalysed by adenine deaminase: RBB84_02995.
  Hypoxanthine => IMP. IMP + Diphosphate <=> Hypoxanthine + 5-Phospho-alpha-D-ribose 1-diphosphate (R01132, EC 2.4.2.8). Catalysed by hypoxanthine phosphoribosyltransferase: hpt (RBB84_23305).
  dGTP => Deoxyguanosine. dGTP + H2O <=> Deoxyguanosine + Triphosphate (R01856, EC 3.1.5.1). Catalysed by dGTPase: RBB84_10245.
  dGMP => Deoxyguanosine. dGMP + H2O <=> Deoxyguanosine + Orthophosphate (R01968, EC 3.1.3.5). Catalysed by 5'-nucleotidase: RBB84_22265; 5'-nucleotidase: RBB84_07770; 5'/3'-nucleotidase: RBB84_14395.
  Deoxyguanosine <=> Guanine. Deoxyguanosine + Orthophosphate <=> Guanine + 2-Deoxy-D-ribose 1-phosphate (R01969, EC 2.4.2.1). Catalysed by purine-nucleoside phosphorylase: RBB84_12680.
  Guanine => GMP. GMP + Diphosphate <=> Guanine + 5-Phospho-alpha-D-ribose 1-diphosphate (R01229, EC 2.4.2.8). Catalysed by hypoxanthine phosphoribosyltransferase: hpt.
  dGMP <=> dGDP. ATP + dGMP <=> ADP + dGDP (R02090, EC 2.7.4.8). Catalysed by guanylate kinase: gmk.
  Uracil => UMP. UMP + Diphosphate <=> Uracil + 5-Phospho-alpha-D-ribose 1-diphosphate (R00966, EC 2.4.2.9). Catalysed by uracil phosphoribosyltransferase: upp (RBB84_12695); pyrimidine operon attenuation protein / uracil phosphoribosyltransferase: pyrR (RBB84_06500).
  UMP => Uridine. UMP + H2O <=> Uridine + Orthophosphate (R00963, EC 3.1.3.5). Catalysed by 5'-nucleotidase: RBB84_22265; 5'-nucleotidase: RBB84_07770; 5'/3'-nucleotidase: RBB84_14395.
  Uridine <=> Uracil. Uridine + Orthophosphate <=> Uracil + alpha-D-Ribose 1-phosphate (R01876, EC 2.4.2.2). Catalysed by purine/pyrimidine-nucleoside phosphorylase: RBB84_07610.
  CMP => Cytidine. CMP + H2O <=> Cytidine + Orthophosphate (R00511, EC 3.1.3.5). Catalysed by 5'-nucleotidase: RBB84_22265; 5'-nucleotidase: RBB84_07770; 5'/3'-nucleotidase: RBB84_14395.
  CMP <=> CDP. ATP + CMP <=> ADP + CDP (R00512, EC 2.7.4.25). Catalysed by CMP/dCMP kinase: cmk (RBB84_08620).
  Cytidine => Uridine. Cytidine + H2O <=> Uridine + Ammonia (R01878, EC 3.5.4.5). Catalysed by cytidine deaminase: RBB84_12735.
  Cytidine <=> Cytosine. Cytidine + Orthophosphate <=> Cytosine + alpha-D-Ribose 1-phosphate (R02296, EC 2.4.2.2). Catalysed by purine/pyrimidine-nucleoside phosphorylase: RBB84_07610.
  dUMP => dUDP. ATP + dUMP <=> ADP + dUDP (R02098, EC 2.7.4.9). Catalysed by dTMP kinase: RBB84_11520.
  dUMP => Deoxyuridine. dUMP + H2O <=> Deoxyuridine + Orthophosphate (R02102, EC 3.1.3.5). Catalysed by 5'-nucleotidase: RBB84_22265; 5'-nucleotidase: RBB84_07770; 5'/3'-nucleotidase: RBB84_14395.
  dCMP => Deoxycytidine. dCMP + H2O <=> Deoxycytidine + Orthophosphate (R01664, EC 3.1.3.5). Catalysed by 5'-nucleotidase: RBB84_22265; 5'-nucleotidase: RBB84_07770; 5'/3'-nucleotidase: RBB84_14395.
  dCMP <=> dCDP. ATP + dCMP <=> ADP + dCDP (R01665, EC 2.7.4.25). Catalysed by CMP/dCMP kinase: cmk.
  Deoxycytidine => Deoxyuridine. Deoxycytidine + H2O <=> Deoxyuridine + Ammonia (R02485, EC 3.5.4.5). Catalysed by cytidine deaminase: RBB84_12735.
  dCTP => dUTP. dCTP + H2O <=> dUTP + Ammonia (R02325, EC 3.5.4.13). Catalysed by dCTP deaminase: dcd (RBB84_16120).
  dTMP => Thymidine. dTMP + H2O <=> Thymidine + Orthophosphate (R01569, EC 3.1.3.5). Catalysed by 5'-nucleotidase: RBB84_22265; 5'-nucleotidase: RBB84_07770; 5'/3'-nucleotidase: RBB84_14395.
  Thymidine <=> Thymine. Thymidine + Orthophosphate <=> Thymine + 2-Deoxy-D-ribose 1-phosphate (R01570, EC 2.4.2.2, 2.4.2.4). Catalysed by thymidine phosphorylase: RBB84_12730; purine/pyrimidine-nucleoside phosphorylase: RBB84_07610.
  dTTP => dTMP. dTTP + H2O <=> dTMP + Diphosphate (R11323, EC 3.6.1.9, 3.6.1.-). Catalysed by nucleoside triphosphate diphosphatase: RBB84_01350; nucleoside triphosphate pyrophosphatase: RBB84_12505.
  Inosine => Hypoxanthine. Inosine + H2O <=> Hypoxanthine + D-Ribose (R01770, EC 3.2.2.1). Catalysed by purine nucleosidase: RBB84_18365.
  Adenosine <=> AMP. ATP + Adenosine <=> ADP + AMP (R00185, EC 2.7.1.20). Catalysed by adenosine kinase: RBB84_09905.
  Adenosine => Adenine. Adenosine + H2O <=> Adenine + D-Ribose (R01245, EC 3.2.2.1). Catalysed by purine nucleosidase: RBB84_18365.
  Adenosine <=> Adenine. Adenosine + Orthophosphate <=> Adenine + alpha-D-Ribose 1-phosphate (R01561, EC 2.4.2.1). Catalysed by purine-nucleoside phosphorylase: RBB84_12680; purine-nucleoside/S-methyl-5'-thioadenosine phosphorylase / adenosine deaminase: pgeF; purine/pyrimidine-nucleoside phosphorylase: RBB84_07610.
  Xanthine => Xanthosine 5'-phosphate. Xanthosine 5'-phosphate + Diphosphate <=> Xanthine + 5-Phospho-alpha-D-ribose 1-diphosphate (R02142, EC 2.4.2.8). Catalysed by hypoxanthine phosphoribosyltransferase: hpt.
  Xanthosine 5'-phosphate => Xanthosine. Xanthosine 5'-phosphate + H2O <=> Xanthosine + Orthophosphate (R02719, EC 3.1.3.5). Catalysed by 5'-nucleotidase: RBB84_22265; 5'-nucleotidase: RBB84_07770; 5'/3'-nucleotidase: RBB84_14395.
  Xanthosine => Xanthine. Xanthosine + H2O <=> Xanthine + D-Ribose (R02143, EC 3.2.2.1). Catalysed by purine nucleosidase: RBB84_18365.
  Xanthosine <=> Xanthine. Xanthosine + Orthophosphate <=> Xanthine + alpha-D-Ribose 1-phosphate (R02297, EC 2.4.2.1). Catalysed by purine-nucleoside phosphorylase: RBB84_12680; purine/pyrimidine-nucleoside phosphorylase: RBB84_07610.
  ATP => AMP. ATP + H2O <=> AMP + Diphosphate (R00087, EC 3.6.1.9). Catalysed by nucleoside triphosphate diphosphatase: RBB84_01350.
  GTP => GMP. GTP + H2O <=> GMP + Diphosphate (R00426, EC 3.6.1.9). Catalysed by nucleoside triphosphate diphosphatase: RBB84_01350.
  UTP => UMP. UTP + H2O <=> UMP + Diphosphate (R00662, EC 3.6.1.9, 3.6.1.-). Catalysed by nucleoside triphosphate diphosphatase: RBB84_01350; nucleoside triphosphate pyrophosphatase: RBB84_12505.
  CTP => CMP. CTP + H2O <=> CMP + Diphosphate (R00515, EC 3.6.1.9, 3.6.1.-). Catalysed by nucleoside triphosphate diphosphatase: RBB84_01350; nucleoside triphosphate pyrophosphatase: RBB84_12505.
  Guanosine => Guanine. Guanosine + H2O <=> Guanine + D-Ribose (R01677, EC 3.2.2.1). Catalysed by purine nucleosidase: RBB84_18365.
  XTP => Xanthosine 5'-phosphate. XTP + H2O <=> Xanthosine 5'-phosphate + Diphosphate (R02720, EC 3.6.1.66). Catalysed by XTP/dITP diphosphohydrolase: rdgB (RBB84_04370).
  dIDP <=> dITP. ATP + dIDP <=> ADP + dITP (R03530, EC 2.7.4.6). Catalysed by nucleoside-diphosphate kinase: ndk.
  dITP => 2'-Deoxyinosine 5'-phosphate. dITP + H2O <=> 2'-Deoxyinosine 5'-phosphate + Diphosphate (R03531, EC 3.6.1.66). Catalysed by XTP/dITP diphosphohydrolase: rdgB.
  2'-Deoxyinosine 5'-phosphate => Deoxyinosine. 2'-Deoxyinosine 5'-phosphate + H2O <=> Deoxyinosine + Orthophosphate (R12958, EC 3.1.3.5). Catalysed by 5'-nucleotidase: RBB84_22265; 5'-nucleotidase: RBB84_07770; 5'/3'-nucleotidase: RBB84_14395.
  Deoxyinosine <=> Hypoxanthine. Deoxyinosine + Orthophosphate <=> Hypoxanthine + 2-Deoxy-D-ribose 1-phosphate (R02748, EC 2.4.2.1). Catalysed by purine-nucleoside phosphorylase: RBB84_12680.
  IDP <=> ITP. ATP + IDP <=> ADP + ITP (R00722, EC 2.7.4.6). Catalysed by nucleoside-diphosphate kinase: ndk.
  dAMP <=> dADP. ATP + dAMP <=> ADP + dADP (R01547, EC 2.7.4.3). Catalysed by adenylate kinase: RBB84_13210.
  dAMP => Deoxyadenosine. dAMP + H2O <=> Deoxyadenosine + Orthophosphate (R02088, EC 3.1.3.5). Catalysed by 5'-nucleotidase: RBB84_22265; 5'-nucleotidase: RBB84_07770; 5'/3'-nucleotidase: RBB84_14395.
  Deoxyadenosine => Deoxyinosine. Deoxyadenosine + H2O <=> Deoxyinosine + Ammonia (R02556, EC 3.5.4.4). Catalysed by adenosine deaminase: RBB84_12725.
  Deoxyadenosine <=> Adenine. Deoxyadenosine + Orthophosphate <=> Adenine + 2-Deoxy-D-ribose 1-phosphate (R02557, EC 2.4.2.1). Catalysed by purine-nucleoside phosphorylase: RBB84_12680.

[Modules complete in this genome]
  Adenine ribonucleotide biosynthesis, IMP => ADP,ATP (M00049)
  Guanine ribonucleotide biosynthesis, IMP => GDP,GTP (M00050)
  Pyrimidine ribonucleotide biosynthesis, UMP => UDP/UTP,CDP/CTP (M00052)
  Deoxyribonucleotide biosynthesis, ADP/GDP/CDP/UDP => dATP/dGTP/dCTP/dUTP (M00053)
  Pyrimidine deoxyribonucleotide biosynthesis, UDP => dTTP (M00938)
  Adenine ribonucleotide degradation, AMP => Urate (M00958)
